One subsystem of Gut microbiome atlas model msp_1335, a genome-scale metabolic model of Anaeromassilibacillus sp. An172 (metagenomic species pangenome msp_1335): 14 reactions.
The model file names no subsystems; reactions are grouped by the subsystem or pathway that their identifiers have in BiGG, VMH, KEGG or MetaCyc, so a group may be only a fragment of its pathway.

- H2O + Glycerophosphocholine => Glycerol-3-phosphate + Choline in the cytosol. sn-Glycero-3-phosphocholine glycerophosphohydrolase (EC 3.1.4.2, 3.1.4.46), no gene assigned.
- FAD + Glycerol-3-phosphate <=> Glycerone-phosphate + FADH2 in the cytosol. sn-Glycerol-3-phosphate:(acceptor) 2-oxidoreductase (EC 1.1.99.5), no gene assigned.
- NADH + H+ + Glycerone-phosphate => NAD + Glycerol-3-phosphate in the cytosol. sn-Glycerol-3-phosphate:NAD+ 2-oxidoreductase (EC 1.1.1.8, 1.1.1.94, 1.1.1.261), no gene assigned.
- Glycerol-3-phosphate + CDP-diacylglycerol => CMP + Phosphatidylglycerophosphate in the cytosol. CDPdiacylglycerol:sn-glycerol-3-phosphate 3-phosphatidyltransferase (EC 2.7.8.5), no gene assigned.
- H2O + Glycerophosphoethanolamine => Glycerol-3-phosphate + Aminoethanol in the cytosol. sn-Glycero-3-phosphoethanolamine glycerophosphohydrolase (EC 3.1.4.2, 3.1.4.46), no gene assigned.
- H2O + Lecithin => Choline + 1,2-diacyl-sn-glycerol 3-phosphate in the cytosol. Phosphatidylcholine phosphatidohydrolase (EC 3.1.4.4), no gene assigned.
- CTP + 1,2-diacyl-sn-glycerol 3-phosphate <=> PPi + CDP-diacylglycerol in the cytosol. CTP:phosphatidate cytidyltransferase (EC 2.7.7.41), no gene assigned.
- CDP-diacylglycerol + Phosphatidylglycerol => CMP + Cardiolipin in the cytosol. rxn06081 (EC 2.7.8.-), no gene assigned.
- 2 Phosphatidylglycerol <=> Glycerol + Cardiolipin in the cytosol. cardiolipin synthase (EC 2.7.8.-), no gene assigned.
- H2O + Lecithin => Phosphocholine + 1,2-Diacyl-sn-glycerol in the cytosol. Phosphatidylcholine cholinephosphohydrolase (EC 3.1.4.3), no gene assigned.
- H2O + Phosphatidylglycerol => Glycerol-3-phosphate + 1,2-Diacyl-sn-glycerol in the cytosol. Phosphatidylglycerol cholinephosphohydrolase (EC 3.1.4.3), no gene assigned.
- H+ + ps_BS => CO2 + Phosphatidylethanolamine in the cytosol. Phsophatidyl-L-serine carboxy-lyase (EC 4.1.1.65), no gene assigned.
- H2O + H+ + Phosphatidylethanolamine => Aminoethanol + 1,2-diacyl-sn-glycerol 3-phosphate in the cytosol. Phosphatidylethanolamine phosphatidohydrolase (EC 3.1.4.4), no gene assigned.
- H2O + H+ + Phosphatidylethanolamine => Phosphoethanolamine + 1,2-Diacyl-sn-glycerol in the cytosol. Phosphatidylethanolamine cholinephosphohydrolase (EC 3.1.4.3), no gene assigned.

Subsystem: Glycerophospholipid metabolism